A KEGG organism pathway
Organism: Burkholderia thailandensis 2003015869 (Prokaryotes > Bacteria > Betaproteobacteria > Burkholderia)
Genes are placed on KEGG's reference pathway by orthology. The organism may not use every step.

Reaction sequence 1:
1. Sulfate => Adenylyl sulfate. ATP + Sulfate <=> Diphosphate + Adenylyl sulfate (R00529, EC 2.7.7.4). Catalysed by sulfate adenylyltransferase subunit 1: DR62_2030; sulfate adenylyltransferase subunit 2: DR62_2029, DR62_3261.
2. Adenylyl sulfate => 3'-Phosphoadenylyl sulfate. ATP + Adenylyl sulfate <=> ADP + 3'-Phosphoadenylyl sulfate (R00509, EC 2.7.1.25). Catalysed by adenylylsulfate kinase: DR62_3277, DR62_37, DR62_5360.
3. 3'-Phosphoadenylyl sulfate => Sulfite. Thioredoxin + 3'-Phosphoadenylyl sulfate <=> Thioredoxin disulfide + Sulfite + Adenosine 3',5'-bisphosphate (R02021, EC 1.8.4.8). Catalysed by phosphoadenosine phosphosulfate reductase: DR62_2028.
4. Sulfite => Hydrogen sulfide. Hydrogen sulfide + 3 NADP+ + 3 H2O <=> Sulfite + 3 NADPH + 3 H+ (R00858, EC 1.8.1.2). Catalysed by sulfite reductase (NADPH) flavoprotein alpha-component: DR62_3438, DR62_3800; sulfite reductase (NADPH) hemoprotein beta-component: DR62_2026.

Further reactions:
- Thiosulfate => Tetrathionate. 2 Thiosulfate + 2 Ferricytochrome c <=> Tetrathionate + 2 Ferrocytochrome c (R00029, EC 1.8.2.2). Catalysed by thiosulfate dehydrogenase: DR62_5609.

This pathway is Sulfur cycle - Burkholderia thailandensis 2003015869.
KEGG pathway btha01320
Class: Pathway map

Modules complete in this genome:
- Assimilatory sulfate reduction, sulfate => H2S (M00176)
